Glutamate Metabolism in Escherichia coli str. K-12 substr. MG1655
Subsystem of ijo1366_netrxn_irreversible (dmccloskey/SBaaS), a genome-scale metabolic model of Escherichia coli str. K-12 substr. MG1655. It holds 4 reactions and 9 genes.

reaction | equation | compartment | EC | gene rule | PMID
GLNS: glutamine synthetase | ATP + Ammonium + L-Glutamate -> H+ + ADP + L-Glutamine + Phosphate | cytoplasm | 6.3.1.2 | glnA [b3870] or puuA [b1297] | -
GLUN: glutaminase | L-Glutamine + H2O -> Ammonium + L-Glutamate | cytoplasm | 1.4.1.13, 1.4.7.1, 3.5.1.2 | pabB [b1812] or glsA [b0485] or glsB [b1524] | -
GLUDC: Glutamate Decarboxylase | H+ + L-Glutamate -> 4-Aminobutanoate + CO2 | cytoplasm | 4.1.1.15 | gadA [b3517] or gadB [b1493] | -
GLUSy: glutamate synthase (NADPH) | H+ + Nicotinamide adenine dinucleotide phosphate - reduced + L-Glutamine + 2-Oxoglutarate -> Nicotinamide adenine dinucleotide phosphate + 2 L-Glutamate | cytoplasm | 1.4.1.13 | gltB [b3212] and gltD [b3213] | -

Genes: glnA, puuA, gadA, gadB, pabB, glsA, glsB, gltB, gltD